AGORA2 Streptococcus pneumoniae 2070005: Methionine and cysteine metabolism
Organism: Streptococcus pneumoniae 2070005
20 reactions and 21 genes.

reaction | equation | compartment | EC | gene rule | PMID
Methyltransferase | 5 Methyltetrahydropteroyltri L glutamate + S-Adenosyl-L-homocysteine + H+ <=> S-Adenosyl-L-methionine + Tetrahydropteroyltri L glutamate | cytosol | 2.1.1.- | AMCSP11_RS06275 | -
S-adenosylhomocysteine nucleosidase reversible | S-Adenosyl-L-homocysteine + H2O <=> Adenine + S-Ribosyl-L-homocysteine | cytosol | 3.2.2.9 | AMCSP11_RS08095 and AMCSP11_RS08095 | -
S-ribosylhomocysteine cleavage enzyme | S-Ribosyl-L-homocysteine => 4,5-dihydroxy-2,3-pentanedione + L-homocysteine | cytosol | 4.4.1.21 | AMCSP11_RS05220 | -
O-Acetyl-L-homoserine acetate-lyase | O-Acetyl-L-homoserine + Reduced thioredoxin + thiosulfate(2-) <=> Acetate + H+ + L-homocysteine + Sulfite + Oxidized thioredoxin | cytosol | 2.5.1.49 | AMCSP11_RS09220 | -
cysteine synthase (Thiosulfate) | O-Acetyl-L-serine + Reduced thioredoxin + thiosulfate(2-) <=> Acetate + L-cysteine + H+ + Sulfite + Oxidized thioredoxin | cytosol | 2.5.1.47 | AMCSP11_RS13475 | -
Cysteine Desulfhydrase | L-cysteine + H2O => Hydrogen sulfide + Ammonium + Pyruvate | cytosol | 4.4.1.1 | AMCSP11_RS06640 | -
O-acetylhomoserine (thiol)-lyase | O-Acetyl-L-homoserine + Hydrogen sulfide => Acetate + H+ + L-homocysteine | cytosol | 2.5.1.49 | 914139.3.1245.peg or 914139.3.1246.peg | -
Cystathionine Beta-Synthase | L-homocysteine + L-serine => L-cystathionine + H2O | cytosol | 4.2.1.22 | 914139.3.2122_5.peg | -
cystathionine b-lyase | L-cystathionine + H2O => L-homocysteine + Ammonium + Pyruvate | cytosol | 4.4.1.8 | 914139.3.690_18.peg | -
5 methyltetrahydropteroyltriglutamate homocysteine S methyltransferase | 5 Methyltetrahydropteroyltri L glutamate + L-homocysteine => L-methionine + Tetrahydropteroyltri L glutamate | cytosol | 2.1.1.14 | 914139.3.606_18.peg | -
Methionine Adenosyltransferase | ATP + H2O + L-methionine => S-Adenosyl-L-methionine + phosphate + Diphosphate | cytosol | 2.5.1.6 | AMCSP11_RS07040 | -
L-methionine-S-oxide reductase, reversible | L-Methionine Sulfoxide + Reduced thioredoxin <=> H2O + L-methionine + Oxidized thioredoxin | cytosol | 1.8.4.13, 1.8.4.14 | AMCSP11_RS06575 or AMCSP11_RS09680 | -
O-succinylhomoserine lyase reversible | L-cysteine + O-Succinyl-L-homoserine <=> L-cystathionine + H+ + Succinate | cytosol | 4.2.99.9 | AMCSP11_RS10390 | -
cysteine synthase | O-Acetyl-L-serine + Hydrogen sulfide => Acetate + L-cysteine + H+ | cytosol | 2.5.1.47 | 914139.3.2122_5.peg | -
O-Acetyl-L-homoserine succinate-lyase (adding cysteine) | O-Acetyl-L-homoserine + L-cysteine => Acetate + L-cystathionine + H+ | cytosol | 2.5.1.48 | 914139.3.1497.peg | -
O-succinylhomoserine lyase (H2S), irreversible | Hydrogen sulfide + O-Succinyl-L-homoserine => H+ + L-homocysteine + Succinate | cytosol | 4.2.99.9 | AMCSP11_RS09220 | -
homoserine O-succinyltransferase | L-homoserine + Succinyl-CoA => CoA + O-Succinyl-L-homoserine | cytosol | 2.3.1.46 | 914139.3.1552.peg | -
O-succinylhomoserine lyase (elimination) | H2O + O-Succinyl-L-homoserine => 2-Oxobutanoate + H+ + Ammonium + Succinate | cytosol | - | AMCSP11_RS10390 | -
Serine acetyltransferase (EC 2.3.1.30) | Acetyl-CoA + L-serine => O-Acetyl-L-serine + CoA | cytosol | 2.3.1.30 | 914139.3.2002_3.peg or 914139.3.609_1.peg | -
L-Serine Ammonia-Lyase Ec:4.3.1.17 | L-serine => Ammonium + Pyruvate | cytosol | 4.3.1.17 | AMCSP11_RS04165 and AMCSP11_RS04170 | -

Genes: AMCSP11_RS06275, AMCSP11_RS08095, 914139.3.1245.peg, 914139.3.1246.peg, AMCSP11_RS09220, AMCSP11_RS06640, 914139.3.2122_5.peg, AMCSP11_RS13475, 914139.3.690_18.peg, 914139.3.1552.peg, AMCSP11_RS07040, 914139.3.1497.peg, AMCSP11_RS06575, AMCSP11_RS09680, 914139.3.606_18.peg, AMCSP11_RS05220, 914139.3.2002_3.peg, 914139.3.609_1.peg, AMCSP11_RS10390, AMCSP11_RS04165, AMCSP11_RS04170